# Biosynthesis of secondary metabolites - Arsenophonus nasoniae (part 1 of 2)
KEGG pathway ans01110
Organism: Arsenophonus nasoniae (Prokaryotes > Bacteria > Enterobacteria > Arsenophonus)
Projected from a reference pathway through KEGG orthologs, so not all of it need apply to this organism.
Class: Pathway map

[Heme biosynthesis, plants and bacteria, glutamate => heme (module M00121, complete in this genome)]
1. L-Glutamate <=> L-Glutamyl-tRNA(Glu). tRNA(Glu) + L-Glutamate + ATP <=> L-Glutamyl-tRNA(Glu) + Diphosphate + AMP (R05578, EC 6.1.1.17). Catalysed by glutamyl-tRNA synthetase: gltX (ArsFIN_28460).
2. L-Glutamyl-tRNA(Glu) <=> (S)-4-Amino-5-oxopentanoate. L-Glutamyl-tRNA(Glu) + NADPH + H+ <=> (S)-4-Amino-5-oxopentanoate + tRNA(Glu) + NADP+ (R04109, EC 1.2.1.70). Catalysed by glutamyl-tRNA reductase: hemA (ArsFIN_17070).
3. (S)-4-Amino-5-oxopentanoate <=> 5-Aminolevulinate. 5-Aminolevulinate <=> (S)-4-Amino-5-oxopentanoate (R02272, EC 5.4.3.8). Catalysed by glutamate-1-semialdehyde 2,1-aminomutase: hemL (ArsFIN_36650).
4. 5-Aminolevulinate <=> Porphobilinogen. 2 5-Aminolevulinate <=> Porphobilinogen + 2 H2O (R00036, EC 4.2.1.24). Catalysed by porphobilinogen synthase: hemB (ArsFIN_08690).
5. Porphobilinogen <=> Hydroxymethylbilane. 4 Porphobilinogen + H2O <=> Hydroxymethylbilane + 4 Ammonia (R00084, EC 2.5.1.61). Catalysed by hydroxymethylbilane synthase: hemC (ArsFIN_02330).
6. Hydroxymethylbilane <=> Uroporphyrinogen III. Hydroxymethylbilane <=> Uroporphyrinogen III + H2O (R03165, EC 4.2.1.75). Catalysed by uroporphyrinogen-III synthase: hemD (ArsFIN_02320).
7. Uroporphyrinogen III <=> Coproporphyrinogen III. Uroporphyrinogen III <=> Coproporphyrinogen III + 4 CO2 (R03197, EC 4.1.1.37). Catalysed by uroporphyrinogen decarboxylase: hemE (ArsFIN_41390).
8. Coproporphyrinogen III <=> Protoporphyrinogen IX. Coproporphyrinogen III + Oxygen <=> Protoporphyrinogen IX + 2 CO2 + 2 H2O (R03220, EC 1.3.3.3). Catalysed by coproporphyrinogen III oxidase: hemF (ArsFIN_29240). Alternatively: Coproporphyrinogen III + 2 S-Adenosyl-L-methionine <=> Protoporphyrinogen IX + 2 CO2 + 2 L-Methionine + 2 5'-Deoxyadenosine (R06895, EC 1.3.98.3). Catalysed by oxygen-independent coproporphyrinogen III oxidase: hemN_2 (ArsFIN_36000).
9. Protoporphyrinogen IX <=> Protoporphyrin. Protoporphyrinogen IX + 3 Quinone <=> Protoporphyrin + 3 Hydroquinone (R09489, EC 1.3.5.3). Catalysed by menaquinone-dependent protoporphyrinogen oxidase: hemG (ArsFIN_37590).
10. Protoporphyrin <=> Heme. Protoporphyrin + Fe2+ <=> Heme + 2 H+ (R00310, EC 4.98.1.1). Catalysed by protoporphyrin/coproporphyrin ferrochelatase: hemH (ArsFIN_34490).

[Valine/isoleucine biosynthesis, pyruvate => valine / 2-oxobutanoate => isoleucine (module M00019, complete in this genome)]
1. Pyruvate <=> (S)-2-Acetolactate. (S)-2-Acetolactate + CO2 <=> 2 Pyruvate (R00226, EC 2.2.1.6). Catalysed by acetolactate synthase I/II/III large subunit: ilvG (ArsFIN_01930), ilvB2 (ArsFIN_17370); acetolactate synthase II small subunit: ilvM (ArsFIN_01940).
2. (S)-2-Acetolactate <=> 3-Hydroxy-3-methyl-2-oxobutanoic acid (R05071, EC 1.1.1.86). Catalysed by ketol-acid reductoisomerase: ilvC (ArsFIN_01990).
3. 3-Hydroxy-3-methyl-2-oxobutanoic acid <=> (R)-2,3-Dihydroxy-3-methylbutanoate. (R)-2,3-Dihydroxy-3-methylbutanoate + NADP+ <=> 3-Hydroxy-3-methyl-2-oxobutanoic acid + NADPH + H+ (R04440, EC 1.1.1.86). Catalysed by ketol-acid reductoisomerase: ilvC.
* Alternative to steps 2-3: (S)-2-Acetolactate => (R)-2,3-Dihydroxy-3-methylbutanoate. (R)-2,3-Dihydroxy-3-methylbutanoate + NADP+ <=> (S)-2-Acetolactate + NADPH + H+ (R04439, EC 1.1.1.86). Catalysed by ketol-acid reductoisomerase: ilvC.
4. (R)-2,3-Dihydroxy-3-methylbutanoate <=> 3-Methyl-2-oxobutanoic acid. (R)-2,3-Dihydroxy-3-methylbutanoate <=> 3-Methyl-2-oxobutanoic acid + H2O (R04441, EC 4.2.1.9). Catalysed by dihydroxy-acid dehydratase: ilvD (ArsFIN_01960).
5. 3-Methyl-2-oxobutanoic acid <=> L-Valine. L-Valine + 2-Oxoglutarate <=> 3-Methyl-2-oxobutanoic acid + L-Glutamate (R01214, EC 2.6.1.42). Catalysed by branched-chain amino acid aminotransferase: ilvE (ArsFIN_01950).
6. New starting compound: 2-Oxobutanoate <=> (S)-2-Aceto-2-hydroxybutanoate. Pyruvate + 2-Oxobutanoate <=> (S)-2-Aceto-2-hydroxybutanoate + CO2 (R08648, EC 2.2.1.6). Catalysed by acetolactate synthase I/II/III large subunit: ilvG, ilvB2; acetolactate synthase II small subunit: ilvM.
7. (S)-2-Aceto-2-hydroxybutanoate <=> (R)-3-Hydroxy-3-methyl-2-oxopentanoate (R05069, EC 1.1.1.86). Catalysed by ketol-acid reductoisomerase: ilvC.
8. (R)-3-Hydroxy-3-methyl-2-oxopentanoate <=> (R)-2,3-Dihydroxy-3-methylpentanoate. (R)-2,3-Dihydroxy-3-methylpentanoate + NADP+ <=> (R)-3-Hydroxy-3-methyl-2-oxopentanoate + NADPH + H+ (R05068, EC 1.1.1.86). Catalysed by ketol-acid reductoisomerase: ilvC.
9. (R)-2,3-Dihydroxy-3-methylpentanoate <=> (S)-3-Methyl-2-oxopentanoic acid. (R)-2,3-Dihydroxy-3-methylpentanoate <=> (S)-3-Methyl-2-oxopentanoic acid + H2O (R05070, EC 4.2.1.9). Catalysed by dihydroxy-acid dehydratase: ilvD.
10. (S)-3-Methyl-2-oxopentanoic acid <=> L-Isoleucine. L-Isoleucine + 2-Oxoglutarate <=> (S)-3-Methyl-2-oxopentanoic acid + L-Glutamate (R02199, EC 2.6.1.42). Catalysed by branched-chain amino acid aminotransferase: ilvE.

[Riboflavin biosynthesis, plants and bacteria, GTP => riboflavin/FMN/FAD (module M00125, complete in this genome)]
1. GTP <=> 2,5-Diamino-6-(5-phospho-D-ribosylamino)pyrimidin-4(3H)-one. GTP + 4 H2O <=> Formate + 2,5-Diamino-6-(5-phospho-D-ribosylamino)pyrimidin-4(3H)-one + 2 Orthophosphate (R00425, EC 3.5.4.25). Catalysed by GTP cyclohydrolase II: ribA (ArsFIN_19690).
2. 2,5-Diamino-6-(5-phospho-D-ribosylamino)pyrimidin-4(3H)-one <=> 5-Amino-6-(5'-phosphoribosylamino)uracil. 2,5-Diamino-6-(5-phospho-D-ribosylamino)pyrimidin-4(3H)-one + H2O <=> 5-Amino-6-(5'-phosphoribosylamino)uracil + Ammonia (R03459, EC 3.5.4.26). Catalysed by diaminohydroxyphosphoribosylaminopyrimidine deaminase / 5-amino-6-(5-phosphoribosylamino)uracil reductase: ribD (ArsFIN_34970).
3. 5-Amino-6-(5'-phosphoribosylamino)uracil <=> 5-Amino-6-(5'-phospho-D-ribitylamino)uracil. 5-Amino-6-(5'-phospho-D-ribitylamino)uracil + NADP+ <=> 5-Amino-6-(5'-phosphoribosylamino)uracil + NADPH + H+ (R03458, EC 1.1.1.193). Catalysed by diaminohydroxyphosphoribosylaminopyrimidine deaminase / 5-amino-6-(5-phosphoribosylamino)uracil reductase: ribD.
4. 5-Amino-6-(5'-phospho-D-ribitylamino)uracil <=> 5-Amino-6-(1-D-ribitylamino)uracil. 5-Amino-6-(5'-phospho-D-ribitylamino)uracil + H2O <=> 5-Amino-6-(1-D-ribitylamino)uracil + Orthophosphate (R07280, EC 3.1.3.104). Catalysed by FMN hydrolase / 5-amino-6-(5-phospho-D-ribitylamino)uracil phosphatase: yigB (ArsFIN_02400).
5. New starting compound: D-Ribulose 5-phosphate <=> L-3,4-Dihydroxybutan-2-one 4-phosphate. D-Ribulose 5-phosphate <=> L-3,4-Dihydroxybutan-2-one 4-phosphate + Formate (R07281, EC 4.1.99.12). Catalysed by 3,4-dihydroxy 2-butanone 4-phosphate synthase: ribB (ArsFIN_05530).
6. 5-Amino-6-(1-D-ribitylamino)uracil + L-3,4-Dihydroxybutan-2-one 4-phosphate <=> 6,7-Dimethyl-8-(D-ribityl)lumazine. 5-Amino-6-(1-D-ribitylamino)uracil + L-3,4-Dihydroxybutan-2-one 4-phosphate <=> 6,7-Dimethyl-8-(D-ribityl)lumazine + 2 H2O + Orthophosphate (R04457, EC 2.5.1.78). Catalysed by 6,7-dimethyl-8-ribityllumazine synthase: ribE (ArsFIN_34960).
7. 6,7-Dimethyl-8-(D-ribityl)lumazine <=> Riboflavin. 2 6,7-Dimethyl-8-(D-ribityl)lumazine <=> Riboflavin + 5-Amino-6-(1-D-ribitylamino)uracil (R00066, EC 2.5.1.9). Catalysed by riboflavin synthase: ribC (ArsFIN_17230).
8. Riboflavin <=> FMN. ATP + Riboflavin <=> ADP + FMN (R00549, EC 2.7.1.26). Catalysed by riboflavin kinase / FMN adenylyltransferase: ribF (ArsFIN_35210).
9. FMN <=> FAD. ATP + FMN <=> Diphosphate + FAD (R00161, EC 2.7.7.2). Catalysed by riboflavin kinase / FMN adenylyltransferase: ribF.

[Menaquinone biosynthesis, chorismate (+ polyprenyl-PP) => menaquinol (module M00116, complete in this genome)]
1. Chorismate <=> Isochorismate (R01717, EC 5.4.4.2). Catalysed by menaquinone-specific isochorismate synthase: menF (ArsFIN_26300).
2. Isochorismate <=> 2-Succinyl-5-enolpyruvyl-6-hydroxy-3-cyclohexene-1-carboxylate. Isochorismate + 2-Oxoglutarate <=> 2-Succinyl-5-enolpyruvyl-6-hydroxy-3-cyclohexene-1-carboxylate + CO2 (R08165, EC 2.2.1.9). Catalysed by 2-succinyl-5-enolpyruvyl-6-hydroxy-3-cyclohexene-1-carboxylate synthase: menD (ArsFIN_26290).
3. 2-Succinyl-5-enolpyruvyl-6-hydroxy-3-cyclohexene-1-carboxylate <=> (1R,6R)-6-Hydroxy-2-succinylcyclohexa-2,4-diene-1-carboxylate. 2-Succinyl-5-enolpyruvyl-6-hydroxy-3-cyclohexene-1-carboxylate <=> (1R,6R)-6-Hydroxy-2-succinylcyclohexa-2,4-diene-1-carboxylate + Pyruvate (R08166, EC 4.2.99.20). Catalysed by 2-succinyl-6-hydroxy-2,4-cyclohexadiene-1-carboxylate synthase: menH (ArsFIN_26280).
4. (1R,6R)-6-Hydroxy-2-succinylcyclohexa-2,4-diene-1-carboxylate <=> 2-Succinylbenzoate. 2-Succinylbenzoate + H2O <=> (1R,6R)-6-Hydroxy-2-succinylcyclohexa-2,4-diene-1-carboxylate (R04031, EC 4.2.1.113). Catalysed by o-succinylbenzoate synthase: menC (ArsFIN_26260).
5. 2-Succinylbenzoate <=> 2-Succinylbenzoyl-CoA. ATP + 2-Succinylbenzoate + CoA <=> AMP + Diphosphate + 2-Succinylbenzoyl-CoA (R04030, EC 6.2.1.26). Catalysed by o-succinylbenzoate---CoA ligase: menE (ArsFIN_26250).
6. 2-Succinylbenzoyl-CoA <=> 1,4-Dihydroxy-2-naphthoyl-CoA. 2-Succinylbenzoyl-CoA <=> 1,4-Dihydroxy-2-naphthoyl-CoA + H2O (R07263, EC 4.1.3.36). Catalysed by naphthoate synthase: menB (ArsFIN_26270).
7. 1,4-Dihydroxy-2-naphthoyl-CoA <=> 1,4-Dihydroxy-2-naphthoate. 1,4-Dihydroxy-2-naphthoyl-CoA + H2O <=> 1,4-Dihydroxy-2-naphthoate + CoA (R07262, EC 3.1.2.28). Catalysed by 1,4-dihydroxy-2-naphthoyl-CoA hydrolase: menI (ArsFIN_21950).
8. 1,4-Dihydroxy-2-naphthoate + all-trans-Polyprenyl diphosphate <=> Demethylmenaquinol. all-trans-Polyprenyl diphosphate + 1,4-Dihydroxy-2-naphthoate <=> Demethylmenaquinol + Diphosphate + CO2 (R10757, EC 2.5.1.74). Catalysed by 1,4-dihydroxy-2-naphthoate polyprenyltransferase: menA (ArsFIN_00700).
9. Demethylmenaquinol <=> Menaquinol. Demethylmenaquinol + S-Adenosyl-L-methionine <=> Menaquinol + S-Adenosyl-L-homocysteine (R09736, EC 2.1.1.163). Catalysed by demethylmenaquinone methyltransferase / 2-methoxy-6-polyprenyl-1,4-benzoquinol methylase: ubiE (ArsFIN_37780).

[Ubiquinone biosynthesis, prokaryotes, chorismate (+ polyprenyl-PP) => ubiquinol (module M00117, complete in this genome)]
1. Chorismate <=> 4-Hydroxybenzoate. 4-Hydroxybenzoate + Pyruvate <=> Chorismate (R01302, EC 4.1.3.40). Catalysed by chorismate lyase: ubiC (ArsFIN_40540).
2. 4-Hydroxybenzoate + all-trans-Polyprenyl diphosphate <=> 4-Hydroxy-3-polyprenylbenzoate. all-trans-Polyprenyl diphosphate + 4-Hydroxybenzoate <=> 4-Hydroxy-3-polyprenylbenzoate + Diphosphate (R05000, EC 2.5.1.39). Catalysed by 4-hydroxybenzoate polyprenyltransferase: ubiA (ArsFIN_40530).
3. 4-Hydroxy-3-polyprenylbenzoate <=> 2-Polyprenylphenol. 2-Polyprenylphenol + CO2 <=> 4-Hydroxy-3-polyprenylbenzoate (R04985, EC 4.1.1.98). Catalysed by 4-hydroxy-3-polyprenylbenzoate decarboxylase: ubiD (ArsFIN_37700); flavin prenyltransferase: ubiX (ArsFIN_26670).
4. 2-Polyprenylphenol <=> 2-Polyprenyl-6-hydroxyphenol. 2-Polyprenylphenol + NADPH + H+ + Oxygen <=> 2-Polyprenyl-6-hydroxyphenol + NADP+ + H2O (R08768, EC 1.14.13.240). Catalysed by 2-polyprenylphenol 6-hydroxylase: ubiI (ArsFIN_31710).
5. 2-Polyprenyl-6-hydroxyphenol <=> 2-Polyprenyl-6-methoxyphenol. 2-Polyprenyl-6-hydroxyphenol + S-Adenosyl-L-methionine <=> 2-Polyprenyl-6-methoxyphenol + S-Adenosyl-L-homocysteine (R08769, EC 2.1.1.222). Catalysed by 2-polyprenyl-6-hydroxyphenyl methylase / 3-demethylubiquinone-9 3-methyltransferase: ubiG (ArsFIN_26170).
6. 2-Polyprenyl-6-methoxyphenol <=> 2-Methoxy-6-all-trans-polyprenyl-1,4-benzoquinol. 2-Polyprenyl-6-methoxyphenol + Oxygen <=> 2-Methoxy-6-all-trans-polyprenyl-1,4-benzoquinol + H2O (R12658, EC 1.14.13.-). Catalysed by 2-octaprenyl-6-methoxyphenol hydroxylase: ubiH (ArsFIN_31720).
7. 2-Methoxy-6-all-trans-polyprenyl-1,4-benzoquinol <=> 5-Methoxy-2-methyl-3-(all-trans-polyprenyl)benzene-1,4-diol. S-Adenosyl-L-methionine + 2-Methoxy-6-all-trans-polyprenyl-1,4-benzoquinol <=> S-Adenosyl-L-homocysteine + 5-Methoxy-2-methyl-3-(all-trans-polyprenyl)benzene-1,4-diol (R09737, EC 2.1.1.201). Catalysed by demethylmenaquinone methyltransferase / 2-methoxy-6-polyprenyl-1,4-benzoquinol methylase: ubiE.
8. 5-Methoxy-2-methyl-3-(all-trans-polyprenyl)benzene-1,4-diol <=> 3-Demethylubiquinol. 5-Methoxy-2-methyl-3-(all-trans-polyprenyl)benzene-1,4-diol + Reduced acceptor + Oxygen <=> 3-Demethylubiquinol + Acceptor + H2O (R12067, EC 1.14.99.60). Catalysed by 3-demethoxyubiquinol 3-hydroxylase: ubiF (ArsFIN_10480).
9. 3-Demethylubiquinol <=> Ubiquinol. S-Adenosyl-L-methionine + 3-Demethylubiquinol <=> S-Adenosyl-L-homocysteine + Ubiquinol (R12657, EC 2.1.1.64). Catalysed by 2-polyprenyl-6-hydroxyphenyl methylase / 3-demethylubiquinone-9 3-methyltransferase: ubiG.

[Ubiquinone biosynthesis, O2-independent, prokaryotes, chorismate (+ polyprenyl-PP) => ubiquinol (module M00989, complete in this genome)]
1. Chorismate <=> 4-Hydroxybenzoate. Reaction R01302 (ubiC), as in step 1 of module M00117.
2. 4-Hydroxybenzoate + all-trans-Polyprenyl diphosphate <=> 4-Hydroxy-3-polyprenylbenzoate. Reaction R05000 (ubiA), as in step 2 of module M00117.
3. 4-Hydroxy-3-polyprenylbenzoate <=> 2-Polyprenylphenol. Reaction R04985 (ubiD, ubiX), as in step 3 of module M00117.
4. 2-Polyprenylphenol <=> 2-Polyprenyl-6-hydroxyphenol. 2-Polyprenylphenol + Prephenate + Acceptor <=> 2-Polyprenyl-6-hydroxyphenol + Phenylpyruvate + CO2 + Reduced acceptor (R13439, EC 1.97.1.15). Catalysed by 2-(all-trans-polyprenyl)phenol 6-hydroxylase (prephenate) UbiU: yhbU (ArsFIN_03440); 2-(all-trans-polyprenyl)phenol 6-hydroxylase (prephenate) UbiV: ArsFIN_03450.
5. 2-Polyprenyl-6-hydroxyphenol <=> 2-Polyprenyl-6-methoxyphenol. Reaction R08769 (ubiG), as in step 5 of module M00117.
6. 2-Polyprenyl-6-methoxyphenol <=> 2-Methoxy-6-all-trans-polyprenyl-1,4-benzoquinol. 2-Polyprenyl-6-methoxyphenol + Prephenate + Acceptor <=> 2-Methoxy-6-all-trans-polyprenyl-1,4-benzoquinol + Phenylpyruvate + CO2 + Reduced acceptor (R13440, EC 1.97.1.15). Catalysed by 2-(all-trans-polyprenyl)phenol 6-hydroxylase (prephenate) UbiU: yhbU; 2-(all-trans-polyprenyl)phenol 6-hydroxylase (prephenate) UbiV: ArsFIN_03450.
7. 2-Methoxy-6-all-trans-polyprenyl-1,4-benzoquinol <=> 5-Methoxy-2-methyl-3-(all-trans-polyprenyl)benzene-1,4-diol. Reaction R09737 (ubiE), as in step 7 of module M00117.
8. 5-Methoxy-2-methyl-3-(all-trans-polyprenyl)benzene-1,4-diol <=> 3-Demethylubiquinol. 5-Methoxy-2-methyl-3-(all-trans-polyprenyl)benzene-1,4-diol + Prephenate + Acceptor <=> 3-Demethylubiquinol + Phenylpyruvate + CO2 + Reduced acceptor (R13441, EC 1.97.1.15). Catalysed by 2-(all-trans-polyprenyl)phenol 6-hydroxylase (prephenate) UbiU: yhbU; 2-(all-trans-polyprenyl)phenol 6-hydroxylase (prephenate) UbiV: ArsFIN_03450.
9. 3-Demethylubiquinol <=> Ubiquinol. Reaction R12657 (ubiG), as in step 9 of module M00117.

[Shikimate pathway, phosphoenolpyruvate + erythrose-4P => chorismate (module M00022, complete in this genome)]
1. Phosphoenolpyruvate + D-Erythrose 4-phosphate <=> 2-Dehydro-3-deoxy-D-arabino-heptonate 7-phosphate. Phosphoenolpyruvate + D-Erythrose 4-phosphate + H2O <=> 2-Dehydro-3-deoxy-D-arabino-heptonate 7-phosphate + Orthophosphate (R01826, EC 2.5.1.54). Catalysed by 3-deoxy-7-phosphoheptulonate synthase: aroF (ArsFIN_09970), aroG (ArsFIN_12420), aroH (ArsFIN_22060).
2. 2-Dehydro-3-deoxy-D-arabino-heptonate 7-phosphate <=> 3-Dehydroquinate. 2-Dehydro-3-deoxy-D-arabino-heptonate 7-phosphate <=> 3-Dehydroquinate + Orthophosphate (R03083, EC 4.2.3.4). Catalysed by 3-dehydroquinate synthase: aroB (ArsFIN_06580).
3. 3-Dehydroquinate <=> 3-Dehydroshikimate. 3-Dehydroquinate <=> 3-Dehydroshikimate + H2O (R03084, EC 4.2.1.10). Catalysed by 3-dehydroquinate dehydratase II: aroQ (ArsFIN_39530).
4. 3-Dehydroshikimate <=> Shikimate. Shikimate + NADP+ <=> 3-Dehydroshikimate + NADPH + H+ (R02413, EC 1.1.1.25). Catalysed by shikimate dehydrogenase: aroE (ArsFIN_40780).
5. Shikimate <=> Shikimate 3-phosphate. ATP + Shikimate <=> ADP + Shikimate 3-phosphate (R02412, EC 2.7.1.71). Catalysed by shikimate kinase: aroK (ArsFIN_06590), aroL (ArsFIN_09780).
6. Shikimate 3-phosphate <=> 5-O-(1-Carboxyvinyl)-3-phosphoshikimate. Phosphoenolpyruvate + Shikimate 3-phosphate <=> Orthophosphate + 5-O-(1-Carboxyvinyl)-3-phosphoshikimate (R03460, EC 2.5.1.19). Catalysed by 3-phosphoshikimate 1-carboxyvinyltransferase: aroA (ArsFIN_13000).
7. 5-O-(1-Carboxyvinyl)-3-phosphoshikimate <=> Chorismate. 5-O-(1-Carboxyvinyl)-3-phosphoshikimate <=> Chorismate + Orthophosphate (R01714, EC 4.2.3.5). Catalysed by chorismate synthase: aroC (ArsFIN_26840).

[Tryptophan biosynthesis, chorismate => tryptophan (module M00023, complete in this genome)]
1. Chorismate <=> Anthranilate. Chorismate + Ammonia <=> Anthranilate + Pyruvate + H2O (R00985, EC 4.1.3.27). Catalysed by anthranilate synthase component I: trpE (ArsFIN_19800); anthranilate synthase component II: trpG_1 (ArsFIN_19810). Alternatively: Chorismate + L-Glutamine <=> Anthranilate + Pyruvate + L-Glutamate (R00986, EC 4.1.3.27). Catalysed by anthranilate synthase component I: trpE; anthranilate synthase component II: trpG_1.
2. Anthranilate <=> N-(5-Phospho-D-ribosyl)anthranilate. N-(5-Phospho-D-ribosyl)anthranilate + Diphosphate <=> Anthranilate + 5-Phospho-alpha-D-ribose 1-diphosphate (R01073, EC 2.4.2.18). Catalysed by anthranilate phosphoribosyltransferase: trpGD (ArsFIN_19820).
3. N-(5-Phospho-D-ribosyl)anthranilate <=> 1-(2-Carboxyphenylamino)-1-deoxy-D-ribulose 5-phosphate (R03509, EC 5.3.1.24). Catalysed by indole-3-glycerol phosphate synthase / phosphoribosylanthranilate isomerase: trpC (ArsFIN_19830).
4. 1-(2-Carboxyphenylamino)-1-deoxy-D-ribulose 5-phosphate <=> Indoleglycerol phosphate. 1-(2-Carboxyphenylamino)-1-deoxy-D-ribulose 5-phosphate <=> Indoleglycerol phosphate + CO2 + H2O (R03508, EC 4.1.1.48). Catalysed by indole-3-glycerol phosphate synthase / phosphoribosylanthranilate isomerase: trpC.
5. Indoleglycerol phosphate <=> L-Tryptophan. L-Serine + Indoleglycerol phosphate <=> L-Tryptophan + D-Glyceraldehyde 3-phosphate + H2O (R02722, EC 4.2.1.20). Catalysed by tryptophan synthase alpha chain: trpA (ArsFIN_19850); tryptophan synthase beta chain: trpB (ArsFIN_19840).

[Glyoxylate cycle (module M00012, complete in this genome)]
1. Acetyl-CoA + Oxaloacetate <=> Citrate. Citrate + CoA <=> Acetyl-CoA + H2O + Oxaloacetate (R00351, EC 2.3.3.1). Catalysed by citrate synthase: gltA (ArsFIN_12170).
2. Citrate <=> cis-Aconitate. Citrate <=> cis-Aconitate + H2O (R01325, EC 4.2.1.3). Catalysed by aconitate hydratase 2 / 2-methylisocitrate dehydratase: acnB (ArsFIN_31890); aconitate hydratase A / 2-methylisocitrate dehydratase: acnA (ArsFIN_19700).
3. cis-Aconitate <=> Isocitrate. Isocitrate <=> cis-Aconitate + H2O (R01900, EC 4.2.1.3). Catalysed by aconitate hydratase 2 / 2-methylisocitrate dehydratase: acnB; aconitate hydratase A / 2-methylisocitrate dehydratase: acnA.
4. Isocitrate <=> Glyoxylate. Isocitrate <=> Succinate + Glyoxylate (R00479, EC 4.1.3.1). Catalysed by isocitrate/methylisocitrate lyase: aceA (ArsFIN_40620).
5. Acetyl-CoA + Glyoxylate <=> (S)-Malate. (S)-Malate + CoA <=> Acetyl-CoA + H2O + Glyoxylate (R00472, EC 2.3.3.9). Catalysed by malate synthase: aceB_1 (ArsFIN_40630).
6. (S)-Malate <=> Oxaloacetate. (S)-Malate + NAD+ <=> Oxaloacetate + NADH + H+ (R00342, EC 1.1.1.37). Catalysed by malate dehydrogenase: mdh (ArsFIN_03740).

[Threonine biosynthesis, aspartate => homoserine => threonine (module M00018, complete in this genome)]
1. L-Aspartate <=> 4-Phospho-L-aspartate. ATP + L-Aspartate <=> ADP + 4-Phospho-L-aspartate (R00480, EC 2.7.2.4). Catalysed by aspartate kinase: lysC (ArsFIN_40560); bifunctional aspartokinase / homoserine dehydrogenase 1: thrA (ArsFIN_35510); bifunctional aspartokinase / homoserine dehydrogenase 2: metL (ArsFIN_00620).
2. 4-Phospho-L-aspartate <=> L-Aspartate 4-semialdehyde. L-Aspartate 4-semialdehyde + Orthophosphate + NADP+ <=> 4-Phospho-L-aspartate + NADPH + H+ (R02291, EC 1.2.1.11). Catalysed by aspartate-semialdehyde dehydrogenase: asd (ArsFIN_01560).
3. L-Aspartate 4-semialdehyde <=> L-Homoserine. L-Homoserine + NAD+ <=> L-Aspartate 4-semialdehyde + NADH + H+ (R01773, EC 1.1.1.3). Catalysed by bifunctional aspartokinase / homoserine dehydrogenase 1: thrA; bifunctional aspartokinase / homoserine dehydrogenase 2: metL. Alternatively: L-Homoserine + NADP+ <=> L-Aspartate 4-semialdehyde + NADPH + H+ (R01775, EC 1.1.1.3). Catalysed by bifunctional aspartokinase / homoserine dehydrogenase 1: thrA; bifunctional aspartokinase / homoserine dehydrogenase 2: metL.
4. L-Homoserine <=> O-Phospho-L-homoserine. ATP + L-Homoserine <=> ADP + O-Phospho-L-homoserine (R01771, EC 2.7.1.39). Catalysed by homoserine kinase: thrB (ArsFIN_35500).
5. O-Phospho-L-homoserine <=> L-Threonine. O-Phospho-L-homoserine + H2O <=> L-Threonine + Orthophosphate (R01466, EC 4.2.3.1). Catalysed by threonine synthase: thrC (ArsFIN_35490).

[Leucine biosynthesis, 2-oxoisovalerate => 2-oxoisocaproate (module M00432, complete in this genome)]
1. 3-Methyl-2-oxobutanoic acid + Acetyl-CoA <=> alpha-Isopropylmalate. alpha-Isopropylmalate + CoA <=> Acetyl-CoA + 3-Methyl-2-oxobutanoic acid + H2O (R01213, EC 2.3.3.13). Catalysed by 2-isopropylmalate synthase: leuA (ArsFIN_32240).
2. alpha-Isopropylmalate <=> (2R,3S)-3-Isopropylmalate. alpha-Isopropylmalate <=> 2-Isopropylmaleate + H2O (R03968, EC 4.2.1.33). Catalysed by 3-isopropylmalate/(R)-2-methylmalate dehydratase large subunit: leuC1 (ArsFIN_32260); 3-isopropylmalate/(R)-2-methylmalate dehydratase small subunit: leuD (ArsFIN_32270). Then: (2R,3S)-3-Isopropylmalate <=> 2-Isopropylmaleate + H2O (R04001, EC 4.2.1.33). Catalysed by 3-isopropylmalate/(R)-2-methylmalate dehydratase large subunit: leuC1; 3-isopropylmalate/(R)-2-methylmalate dehydratase small subunit: leuD.
3. (2R,3S)-3-Isopropylmalate => 4-Methyl-2-oxopentanoate. (2R,3S)-3-Isopropylmalate + NAD+ <=> (2S)-2-Isopropyl-3-oxosuccinate + NADH + H+ (R04426, EC 1.1.1.85). Catalysed by 3-isopropylmalate dehydrogenase: leuB (ArsFIN_32250). Then: 4-Methyl-2-oxopentanoate + CO2 <=> (2S)-2-Isopropyl-3-oxosuccinate (R01652). Non-enzymatic.

[Phenylalanine biosynthesis, chorismate => phenylpyruvate => phenylalanine (module M00024, complete in this genome)]
1. Chorismate <=> Prephenate (R01715, EC 5.4.99.5). Catalysed by chorismate mutase: pheA2 (ArsFIN_16260); chorismate mutase / prephenate dehydratase: pheA (ArsFIN_09990); chorismate mutase / prephenate dehydrogenase: tyrA (ArsFIN_09980).
2. Prephenate <=> Phenylpyruvate. Prephenate <=> Phenylpyruvate + H2O + CO2 (R01373, EC 4.2.1.51, 4.2.1.91). Catalysed by cyclohexadienyl dehydratase: pheC (ArsFIN_15150); chorismate mutase / prephenate dehydratase: pheA.
3. Phenylpyruvate <=> L-Phenylalanine. L-Phenylalanine + 2-Oxoglutarate <=> Phenylpyruvate + L-Glutamate (R00694, EC 2.6.1.1, 2.6.1.57). Catalysed by aspartate aminotransferase: aspC (ArsFIN_13880); aromatic-amino-acid transaminase: tyrB (ArsFIN_38070).

[Cysteine biosynthesis, serine => cysteine (module M00021, complete in this genome)]
1. L-Serine <=> O-Acetyl-L-serine. L-Serine + Acetyl-CoA <=> O-Acetyl-L-serine + CoA (R00586, EC 2.3.1.30). Catalysed by serine O-acetyltransferase: cysE (ArsFIN_07620).
2. O-Acetyl-L-serine + Hydrogen sulfide <=> L-Cysteine. O-Acetyl-L-serine + Hydrogen sulfide <=> L-Cysteine + Acetate (R00897, EC 2.5.1.47). Catalysed by cysteine synthase: cysK (ArsFIN_29170).

[C5 isoprenoid biosynthesis, non-mevalonate pathway (module M00096, partly present)]
1. D-Glyceraldehyde 3-phosphate + Pyruvate <=> 1-Deoxy-D-xylulose 5-phosphate. Pyruvate + D-Glyceraldehyde 3-phosphate <=> 1-Deoxy-D-xylulose 5-phosphate + CO2 (R05636, EC 2.2.1.7). Catalysed by 1-deoxy-D-xylulose-5-phosphate synthase: dxs (ArsFIN_34920).
2. 1-Deoxy-D-xylulose 5-phosphate <=> 2-C-Methyl-D-erythritol 4-phosphate. 2-C-Methyl-D-erythritol 4-phosphate + NADP+ <=> 1-Deoxy-D-xylulose 5-phosphate + NADPH + H+ (R05688, EC 1.1.1.267). Catalysed by 1-deoxy-D-xylulose-5-phosphate reductoisomerase: dxr (ArsFIN_06210).
3. 2-C-Methyl-D-erythritol 4-phosphate <=> 4-(Cytidine 5'-diphospho)-2-C-methyl-D-erythritol. 2-C-Methyl-D-erythritol 4-phosphate + CTP <=> 4-(Cytidine 5'-diphospho)-2-C-methyl-D-erythritol + Diphosphate (R05633, EC 2.7.7.60). Catalysed by 2-C-methyl-D-erythritol 4-phosphate cytidylyltransferase: ispD (ArsFIN_37450).
4. 4-(Cytidine 5'-diphospho)-2-C-methyl-D-erythritol <=> 2-Phospho-4-(cytidine 5'-diphospho)-2-C-methyl-D-erythritol. 4-(Cytidine 5'-diphospho)-2-C-methyl-D-erythritol + ATP <=> 2-Phospho-4-(cytidine 5'-diphospho)-2-C-methyl-D-erythritol + ADP (R05634, EC 2.7.1.148). Catalysed by 4-diphosphocytidyl-2-C-methyl-D-erythritol kinase: ispE (ArsFIN_17050).
5. 2-Phospho-4-(cytidine 5'-diphospho)-2-C-methyl-D-erythritol <=> 2-C-Methyl-D-erythritol 2,4-cyclodiphosphate. 2-Phospho-4-(cytidine 5'-diphospho)-2-C-methyl-D-erythritol <=> 2-C-Methyl-D-erythritol 2,4-cyclodiphosphate + CMP (R05637, EC 4.6.1.12). Catalysed by 2-C-methyl-D-erythritol 2,4-cyclodiphosphate synthase: ispF (ArsFIN_37440).
6. 2-C-Methyl-D-erythritol 2,4-cyclodiphosphate <=> 1-Hydroxy-2-methyl-2-butenyl 4-diphosphate. 2-C-Methyl-D-erythritol 2,4-cyclodiphosphate + 2 Reduced ferredoxin <=> 1-Hydroxy-2-methyl-2-butenyl 4-diphosphate + H2O + 2 Oxidized ferredoxin (R08689, EC 1.17.7.1). Catalysed by (E)-4-hydroxy-3-methylbut-2-enyl-diphosphate synthase: ispG (ArsFIN_29290). Alternatively: 1-Hydroxy-2-methyl-2-butenyl 4-diphosphate + H2O + Oxidized flavodoxin <=> 2-C-Methyl-D-erythritol 2,4-cyclodiphosphate + Reduced flavodoxin (R10859, EC 1.17.7.3). Catalysed by (E)-4-hydroxy-3-methylbut-2-enyl-diphosphate synthase: ispG.
7. 1-Hydroxy-2-methyl-2-butenyl 4-diphosphate <=> Isopentenyl diphosphate. 1-Hydroxy-2-methyl-2-butenyl 4-diphosphate + 2 Reduced ferredoxin + 2 H+ <=> Isopentenyl diphosphate + 2 Oxidized ferredoxin + H2O (R05884, EC 1.17.7.4). Catalysed by 4-hydroxy-3-methylbut-2-en-1-yl diphosphate reductase: ispH (ArsFIN_35170).
8. Isopentenyl diphosphate <=> Dimethylallyl diphosphate. Reaction R01123. No gene is listed for this step.

[Lysine biosynthesis, DAP aminotransferase pathway, aspartate => lysine (module M00527, partly present)]
1. L-Aspartate <=> 4-Phospho-L-aspartate. Reaction R00480 (lysC, thrA, metL), as in step 1 of module M00018.
2. 4-Phospho-L-aspartate <=> L-Aspartate 4-semialdehyde. Reaction R02291 (asd), as in step 2 of module M00018.
3. L-Aspartate 4-semialdehyde <=> (2S,4S)-4-Hydroxy-2,3,4,5-tetrahydrodipicolinate. L-Aspartate 4-semialdehyde + Pyruvate <=> (2S,4S)-4-Hydroxy-2,3,4,5-tetrahydrodipicolinate + H2O (R10147, EC 4.3.3.7). Catalysed by 4-hydroxy-tetrahydrodipicolinate synthase: dapA (ArsFIN_23460).
4. (2S,4S)-4-Hydroxy-2,3,4,5-tetrahydrodipicolinate <=> 2,3,4,5-Tetrahydrodipicolinate. 2,3,4,5-Tetrahydrodipicolinate + NAD+ + H2O <=> (2S,4S)-4-Hydroxy-2,3,4,5-tetrahydrodipicolinate + NADH + H+ (R04198, EC 1.17.1.8). Catalysed by 4-hydroxy-tetrahydrodipicolinate reductase: dapB (ArsFIN_35160). Alternatively: 2,3,4,5-Tetrahydrodipicolinate + NADP+ + H2O <=> (2S,4S)-4-Hydroxy-2,3,4,5-tetrahydrodipicolinate + NADPH + H+ (R04199, EC 1.17.1.8). Catalysed by 4-hydroxy-tetrahydrodipicolinate reductase: dapB.
5. 2,3,4,5-Tetrahydrodipicolinate <=> LL-2,6-Diaminoheptanedioate. Reaction R07613. No gene is listed for this step.
6. LL-2,6-Diaminoheptanedioate <=> meso-2,6-Diaminoheptanedioate (R02735, EC 5.1.1.7). Catalysed by diaminopimelate epimerase: dapF (ArsFIN_02370).
7. meso-2,6-Diaminoheptanedioate <=> L-Lysine. meso-2,6-Diaminoheptanedioate <=> L-Lysine + CO2 (R00451, EC 4.1.1.20). Catalysed by diaminopimelate decarboxylase: lysA (ArsFIN_09530).

[C10-C20 isoprenoid biosynthesis, bacteria (module M00364, partly present)]
1. Dimethylallyl diphosphate + Isopentenyl diphosphate <=> Geranyl diphosphate. Dimethylallyl diphosphate + Isopentenyl diphosphate <=> Diphosphate + Geranyl diphosphate (R01658, EC 2.5.1.1). Catalysed by farnesyl diphosphate synthase: ispA (ArsFIN_34910).
2. Geranyl diphosphate + Isopentenyl diphosphate <=> trans,trans-Farnesyl diphosphate. Geranyl diphosphate + Isopentenyl diphosphate <=> Diphosphate + trans,trans-Farnesyl diphosphate (R02003, EC 2.5.1.10). Catalysed by farnesyl diphosphate synthase: ispA.
3. trans,trans-Farnesyl diphosphate + Isopentenyl diphosphate <=> Geranylgeranyl diphosphate. Reaction R02061. No gene is listed for this step.

[dTDP-L-Rha biosynthesis, Glc-1P => dTDP-L-Rha (module M00793, partly present)]
1. D-Glucose 1-phosphate <=> dTDP-glucose. dTTP + D-Glucose 1-phosphate <=> Diphosphate + dTDP-glucose (R02328, EC 2.7.7.24). Catalysed by glucose-1-phosphate thymidylyltransferase: rffH (ArsFIN_02180).
2. dTDP-glucose <=> dTDP-4-oxo-6-deoxy-D-glucose. dTDP-glucose <=> dTDP-4-oxo-6-deoxy-D-glucose + H2O (R06513, EC 4.2.1.46). Catalysed by dTDP-glucose 4,6-dehydratase: rffG (ArsFIN_02170).
3. dTDP-4-oxo-6-deoxy-D-glucose <=> dTDP-4-dehydro-beta-L-rhamnose. Reaction R06514. No gene is listed for this step.
4. dTDP-4-dehydro-beta-L-rhamnose <=> dTDP-L-rhamnose. Reaction R02777. No gene is listed for this step.

[Further reactions]
* 3-Oxo-OPC8-CoA <=> OPC6-CoA. OPC6-CoA + Acetyl-CoA <=> CoA + 3-Oxo-OPC8-CoA (R07891, EC 2.3.1.16). Catalysed by acetyl-CoA acyltransferase: fadI (ArsFIN_26890), fadA_1 (ArsFIN_37650).
* 3-Oxo-OPC6-CoA <=> OPC4-CoA. OPC4-CoA + Acetyl-CoA <=> CoA + 3-Oxo-OPC6-CoA (R07895, EC 2.3.1.16). Catalysed by acetyl-CoA acyltransferase: fadI, fadA_1.
* 3-Oxo-OPC4-CoA <=> (+)-7-Isojasmonic acid CoA. (+)-7-Isojasmonic acid CoA + Acetyl-CoA <=> CoA + 3-Oxo-OPC4-CoA (R07899, EC 2.3.1.16). Catalysed by acetyl-CoA acyltransferase: fadI, fadA_1.
* Acetyl-CoA <=> Acetoacetyl-CoA. 2 Acetyl-CoA <=> CoA + Acetoacetyl-CoA (R00238, EC 2.3.1.16). Catalysed by acetyl-CoA acyltransferase: fadI, fadA_1.
* trans-Anhydromevalonate 5-phosphate <=> Isopentenyl phosphate. trans-Anhydromevalonate 5-phosphate <=> Isopentenyl phosphate + CO2 (R12895, EC 4.1.1.126). Catalysed by flavin prenyltransferase: ubiX.
* 2-Phosphoglycolate <=> Glycolate. 2-Phosphoglycolate + H2O <=> Glycolate + Orthophosphate (R01334, EC 3.1.3.18). Catalysed by phosphoglycolate phosphatase: gph (ArsFIN_06540).
* Hydrogen peroxide <=> Oxygen. 2 Hydrogen peroxide <=> Oxygen + 2 H2O (R00009, EC 1.11.1.6). Catalysed by catalase: katA (ArsFIN_26240).
* Glycine <=> L-Serine. 5,10-Methylenetetrahydrofolate + Glycine + H2O <=> Tetrahydrofolate + L-Serine (R00945, EC 2.1.2.1). Catalysed by glycine hydroxymethyltransferase: glyA (ArsFIN_29480).
* Glycine <=> Ammonia. Glycine + Tetrahydrofolate + NAD+ <=> 5,10-Methylenetetrahydrofolate + Ammonia + CO2 + NADH + H+ (R01221, EC 1.4.1.27). Catalysed by dihydrolipoyl dehydrogenase: lpdA (ArsFIN_31900); glycine cleavage system T protein (aminomethyltransferase): gcvT (ArsFIN_31700).
* D-Fructose 6-phosphate <=> D-Mannose 6-phosphate. D-Mannose 6-phosphate <=> D-Fructose 6-phosphate (R00772, EC 5.3.1.8). Catalysed by mannose-6-phosphate isomerase: manA (ArsFIN_19510).
* Uroporphyrinogen III <=> Precorrin 2. 2 S-Adenosyl-L-methionine + Uroporphyrinogen III <=> 2 S-Adenosyl-L-homocysteine + Precorrin 2 (R03194, EC 2.1.1.107). Catalysed by uroporphyrin-III C-methyltransferase: hemX (ArsFIN_02310).
* Anthraniloyl-CoA <=> 2-Methylquinolin-4-ol. Anthraniloyl-CoA + 2 Malonyl-CoA <=> 2-Methylquinolin-4-ol + 3 CO2 + 3 CoA (R12049, EC 2.3.1.-). Catalysed by acyl carrier protein: acpP_1 (ArsFIN_08920), acpP_2 (ArsFIN_24950).
* Indoleglycerol phosphate <=> Indole. Indoleglycerol phosphate <=> Indole + D-Glyceraldehyde 3-phosphate (R02340, EC 4.2.1.20). Catalysed by tryptophan synthase alpha chain: trpA; tryptophan synthase beta chain: trpB.
* L-Methionine <=> S-Adenosyl-L-methionine. Orthophosphate + Diphosphate + S-Adenosyl-L-methionine <=> ATP + L-Methionine + H2O (R00177, EC 2.5.1.6). Catalysed by S-adenosylmethionine synthetase: metK (ArsFIN_32350).
* Ammonia <=> L-Glutamine. ATP + L-Glutamate + Ammonia <=> ADP + Orthophosphate + L-Glutamine (R00253, EC 6.3.1.2). Catalysed by glutamine synthetase: glnA (ArsFIN_35970).
* L-Glutamine <=> Carbamoyl phosphate. 2 ATP + L-Glutamine + HCO3- + H2O <=> 2 ADP + Orthophosphate + L-Glutamate + Carbamoyl phosphate (R00575, EC 6.3.5.5). Catalysed by carbamoyl-phosphate synthase large subunit: carB (ArsFIN_35140); carbamoyl-phosphate synthase small subunit: carA (ArsFIN_35150).
* Prephenate <=> L-Arogenate. Oxaloacetate + L-Arogenate <=> L-Aspartate + Prephenate (R01731, EC 2.6.1.57). Catalysed by aromatic-amino-acid transaminase: tyrB.
* L-Arogenate <=> L-Phenylalanine. L-Arogenate <=> L-Phenylalanine + H2O + CO2 (R00691, EC 4.2.1.51, 4.2.1.91). Catalysed by cyclohexadienyl dehydratase: pheC; chorismate mutase / prephenate dehydratase: pheA.
* L-Lysine <=> Cadaverine. L-Lysine <=> Cadaverine + CO2 (R00462, EC 4.1.1.18). Catalysed by lysine decarboxylase: ddc (ArsFIN_38700).
* Cadaverine => N-Hydroxycadaverine. Cadaverine + FADH2 + Oxygen <=> N-Hydroxycadaverine + FAD + H2O (R13598, EC 1.14.13.-). Catalysed by putrescine/cadaverine/1,3-diaminopropane N-hydroxylase: iucD (ArsFIN_38690).
* L-Glutamate + L-Cysteine => gamma-L-Glutamyl-L-cysteine. ATP + L-Glutamate + L-Cysteine <=> ADP + Orthophosphate + gamma-L-Glutamyl-L-cysteine (R00894, EC 6.3.2.2). Catalysed by glutamate---cysteine ligase: gshA (ArsFIN_09880).
